Path2Models BMID000000142321: Cysteine and methionine metabolism
Organism: Enterobacteriaceae bacterium (strain FGI 57)
28 reactions and 30 genes.
The model assigns no subsystems; reactions are grouped by the KEGG pathway of their KEGG reaction, so a group may be only a fragment of its pathway. Arrows are two-way because the pipeline did not curate directions.

1. ATP:L-aspartate 4-phosphotransferase (MNXR861_i), EC 2.7.2.4
   ATP + L-aspartate(1-) <=> 4-phosphonato-L-aspartic acid(2-) + ADP  (intracellular)
   Genes: D782_3862 or D782_4239 or D782_4420

2. L-Aspartate-4-semialdehyde:NADP+ oxidoreductase (phosphorylating) (MNXR832_i), EC 1.2.1.11
   H(+) + 4-phosphonato-L-aspartic acid(2-) + NADPH <=> L-aspartate 4-semialdehyde + NADP(+) + phosphate  (intracellular)
   Genes: D782_0284

3. L-Homoserine:NAD+ oxidoreductase (MNXR3044_i), EC 1.1.1.3
   H(+) + NADH(2-) + L-aspartate 4-semialdehyde <=> L-homoserine zwitterion + NAD(+)  (intracellular)
   Genes: D782_3862 or D782_4420

4. L-homoserine:NADP+ oxidoreductase (MNXR3045_i), EC 1.1.1.3
   H(+) + L-aspartate 4-semialdehyde + NADPH <=> L-homoserine zwitterion + NADP(+)  (intracellular)
   Genes: D782_3862 or D782_4420

5. Succinyl-CoA:L-homoserine O-succinyltransferase (MNXR3051_i), EC 2.3.1.46
   CoA + O-succinyl-L-homoserinate(1-) <=> L-homoserine zwitterion + succinyl-CoA(5-)  (intracellular)
   Genes: D782_4260

6. Methylthioadenosine methylthioribohydrolase (MNXR55735_i), EC 3.2.2.16, 3.2.2.9
   adenine + 5-S-methyl-5-thio-alpha-D-ribofuranose <=> 5'-S-methyl-5'-thioadenosine + H2O  (intracellular)
   Genes: D782_3711

7. S-adenosylmethioninamine:putrescine 3-aminopropyltransferase (MNXR4892_i), EC 2.5.1.16
   H(+) + spermidine(3+) + 5'-S-methyl-5'-thioadenosine <=> putrescine + S-adenosylmethioninaminium  (intracellular)
   Genes: D782_3743

8. S-adenosyl-L-methionine carboxy-lyase [(5-deoxy-5-adenosyl)(3-aminopropyl)methylsulfonium-forming] (MNXR484_i), EC 4.1.1.50
   H(+) + S-adenosyl-L-methionine <=> CO(2) + S-adenosylmethioninaminium  (intracellular)
   Genes: D782_3744

9. S-adenosylmethioninamine:spermidine 3-aminopropyltransferase (MNXR4895_i), EC 2.5.1.16, 2.5.1.22
   H(+) + 5'-S-methyl-5'-thioadenosine + spermine(4+) <=> spermidine(3+) + S-adenosylmethioninaminium  (intracellular)
   Genes: D782_3743

10. L-cystathionine L-homocysteine-lyase (deaminating; pyruvate-forming) (MNXR1361_i), EC 4.4.1.8
   H2O + L-cystathionine dizwitterion <=> homocysteine zwitterion + NH4(+) + pyruvate  (intracellular)
   Genes: D782_0683 or D782_2058

11. 5-Methyltetrahydrofolate:L-homocysteine S-methyltransferase (MNXR3495_i), EC 2.1.1.13, 2.1.1.14
   L-methionine zwitterion + (6S)-5,6,7,8-tetrahydrofolate <=> homocysteine zwitterion + 5-methyltetrahydrofolate(2-)  (intracellular)
   Genes: D782_4255 or D782_2076 or D782_2839 or D782_3495 or D782_4324

12. 5-Methyltetrahydropteroyltri-L-glutamate:L-homocysteine S-methyltransferase (MNXR7613_i), EC 2.1.1.14
   homocysteine zwitterion + 5-methyltetrahydropteroyltri-L-glutamate(4-) <=> tetrahydropteroyltri-L-glutamate(4-) + L-methionine zwitterion  (intracellular)
   Genes: D782_2076 or D782_2839 or D782_4324 or D782_3495 or D782_4255

13. R07396 (MNXR32571_i), EC 2.6.1.2, 2.6.1.42, 2.6.1.5, 2.6.1.57, 2.6.1.6, 2.6.1.73
   4-methylthio-2-oxobutanoate + L-glutamate <=> 2-oxoglutarate + L-methionine zwitterion  (intracellular)
   Genes: D782_4211

14. ATP:L-methionine S-adenosyltransferase (MNXR3487_i), EC 2.5.1.6
   H2O + ATP + L-methionine zwitterion <=> diphosphate(3-) + S-adenosyl-L-methionine + phosphate  (intracellular)
   Genes: D782_0760

15. S-Adenosyl-L-methionine:DNA (cytosine-5-)-methyltransferase (MNXR59724_i), EC 2.1.1.37
   H(+) + a DNA 5-methylcytosine + S-adenosyl-L-homocysteine <=> DNA-Cytosines + S-adenosyl-L-methionine  (intracellular)
   Genes: D782_1674

16. S-Adenosyl-L-methionine:L-homocysteine S-methyltransferase (MNXR2929_i), EC 2.1.1.-, 2.1.1.10
   H(+) + S-adenosyl-L-homocysteine + L-methionine zwitterion <=> homocysteine zwitterion + S-adenosyl-L-methionine  (intracellular)
   Genes: D782_3495 or D782_2076 or D782_2839 or D782_4255 or D782_4324

17. S-(5-deoxy-D-ribos-5-yl)-L-homocysteine homocysteine-lyase [(4S)-4,5-dihydroxypentan-2,3-dione-forming] (MNXR4623_i), EC 4.4.1.21
   homocysteine zwitterion + (S)-4,5-dihydroxypentane-2,3-dione <=> S-(5-deoxy-D-ribos-5-yl)-L-homocysteine zwitterion  (intracellular)
   Genes: D782_1014

18. S-Adenosyl-L-homocysteine homocysteinylribohydrolase (MNXR579_i), EC 3.2.2.9
   adenine + S-(5-deoxy-D-ribos-5-yl)-L-homocysteine zwitterion <=> S-adenosyl-L-homocysteine + H2O  (intracellular)
   Genes: D782_3711

19. Trimethylaminoacetate:L-homosysteine S-methyltransferase (MNXR949_i), EC 2.1.1.5
   homocysteine zwitterion + betaine <=> N,N-dimethylglycine zwitterion + L-methionine zwitterion  (intracellular)
   Genes: D782_2076 or D782_2839 or D782_3495 or D782_4255 or D782_4324

20. L-Methionine:oxygen oxidoreductase (deaminating) (MNXR10201_i), EC 1.4.3.2
   H2O + dioxygen + L-methionine zwitterion <=> NH4(+) + hydrogen peroxide + 4-methylthio-2-oxobutanoate  (intracellular)
   Genes: D782_4211

21. L-Cystine L-Cysteine-lyase (deaminating) (MNXR1351_i), EC 4.4.1.1, 4.4.1.8
   H2O + L-cystine zwitterion <=> NH4(+) + pyruvate + 3-disulfanyl-L-alanine zwitterion  (intracellular)
   Genes: D782_0683 or D782_2058

22. D-cysteine sulfide-lyase (deaminating; pyruvate-forming) (MNXR33930_i), EC 4.4.1.15
   H2O + D-cysteine zwitterion <=> H(+) + NH4(+) + pyruvate + hydrogen sulfide  (intracellular)
   Genes: D782_1710 or D782_2775

23. O3-acetyl-L-serine:hydrogen-sulfide 2-amino-2-carboxyethyltransferase (MNXR30965_i), EC 2.5.1.47, 2.5.1.49, 2.5.1.65, 4.2.99.8
   acetate + L-cysteine zwitterion <=> O-acetyl-L-serine zwitterion + hydrogen sulfide  (intracellular)
   Genes: D782_1229 or D782_1237 or D782_3391

24. acetyl-CoA:L-serine O-acetyltransferase (MNXR4808_i), EC 2.3.1.30
   CoA + O-acetyl-L-serine zwitterion <=> acetyl-CoA(4-) + L-serine  (intracellular)
   Genes: D782_0116

25. L-Serine hydro-lyase (MNXR4815_i), EC 4.3.1.17
   2-aminoacrylic acid + H2O <=> L-serine  (intracellular)
   Genes: D782_0580 or D782_0917 or D782_1830

26. O3-Acetyl-L-serine acetate-lyase (adding hydrogen sulfide) (MNXR1354_i), EC 2.5.1.47, 2.5.1.48
   H(+) + S-sulfo-L-cysteine + acetate <=> trioxidosulfanidosulfate(1-) + O-acetyl-L-serine zwitterion  (intracellular)
   Genes: D782_1229

27. 3-Mercaptopyruvate:cyanide sulfurtransferase (MNXR5885_i), EC 2.8.1.2
   pyruvate + trioxidosulfanidosulfate(1-) <=> 3-mercaptopyruvate + HSO(3)(-)  (intracellular)
   Genes: D782_1151 or D782_2564

28. L-Cysteine hydrogen-sulfide-lyase (deaminating; pyruvate-forming) (MNXR32753_i), EC 4.1.99.1, 4.4.1.1, 4.4.1.8
   H2O + L-cysteine zwitterion <=> H(+) + NH4(+) + pyruvate + hydrogen sulfide  (intracellular)
   Genes: D782_0683 or D782_2058

Genes: D782_3862, D782_4239, D782_4420, D782_0284, D782_4211, D782_3711, D782_3743, D782_3744, D782_4255, D782_2076, D782_2839, D782_3495, D782_4324, D782_0683, D782_2058, D782_0760, D782_1674, D782_1014, D782_1229, D782_1237, D782_3391, D782_0116, D782_0580, D782_0917, D782_1830, D782_1710, D782_2775, D782_1151, D782_2564, D782_4260